Citric Acid Cycle in Saccharolobus solfataricus P2
Subsystem of No description (dengxiao01/model_contorl), a genome-scale metabolic model of Saccharolobus solfataricus P2. It holds 3 reactions and 3 genes.
The model file names no subsystems; reactions are grouped by the subsystem or pathway that their identifiers have in BiGG, VMH, KEGG or MetaCyc, so a group may be only a fragment of its pathway.

1. mnxr101439, EC 1.1.1.27, 1.1.1.299, 1.1.1.37, 1.1.1.82
   NADH + H(+) + oxaloacetate <-> (S)-malate + NAD(+)  (generic compartment 1)
   Genes: mdh;sqdB;SSO2585
   Rhea 21432, 21433; KEGG R00342; MetaNetX MNXR101439

2. mnxr99705, EC 4.2.1.2
   (S)-malate <-> fumarate + H2O  (generic compartment 1)
   Genes: fumC;SSO1077
   Rhea 12460, 12461; KEGG R01082; MetaNetX MNXR99705

3. mnxr190844, EC 2.3.3.1, 2.3.3.14, 2.3.3.16, 2.3.3.3, 4.1.3.7
   acetyl-CoA + oxaloacetate + H2O <-> citrate + H(+) + CoA  (generic compartment 1)
   Genes: gltA;SSO2589
   Rhea 16845, 16846; KEGG R00351; MetaNetX MNXR190844